A KEGG organism pathway
Organism: Xanthomonas oryzae pv. oryzae MAFF 311018 (Prokaryotes > Bacteria > other Gammaproteobacteria > Xanthomonas)
Projected from a reference pathway through KEGG orthologs, so not all of it need apply to this organism.

## Reactions
- sn-Glycerol 3-phosphate => 1-Acyl-sn-glycerol 3-phosphate. sn-Glycerol 3-phosphate + Acyl-CoA <=> 1-Acyl-sn-glycerol 3-phosphate + CoA (R00851, EC 2.3.1.15). Catalysed by glycerol-3-phosphate O-acyltransferase: XOO0232.
- 1-Acyl-sn-glycerol 3-phosphate => Phosphatidate. Phosphatidate + CoA <=> 1-Acyl-sn-glycerol 3-phosphate + Acyl-CoA (R02241, EC 2.3.1.51). Catalysed by 1-acyl-sn-glycerol-3-phosphate acyltransferase: XOO4068.
- 1,2-Diacyl-sn-glycerol => Phosphatidate. ATP + 1,2-Diacyl-sn-glycerol <=> ADP + Phosphatidate (R02240, EC 2.7.1.107). Catalysed by diacylglycerol kinase (ATP): XOO3548.
- D-Glyceraldehyde <=> D-Glycerate. D-Glyceraldehyde + NAD+ + H2O <=> D-Glycerate + NADH + H+ (R01752, EC 1.2.1.3). Catalysed by aldehyde dehydrogenase (NAD+): XOO3521.
- D-Glycerate => 2-Phospho-D-glycerate. D-Glycerate + ATP <=> 2-Phospho-D-glycerate + ADP (R08572, EC 2.7.1.165). Catalysed by glycerate 2-kinase: XOO4357.
- Glycerol <=> D-Glyceraldehyde. Glycerol + NADP+ <=> D-Glyceraldehyde + NADPH + H+ (R01041, EC 1.1.1.2). Catalysed by alcohol dehydrogenase (NADP+): XOO0252.

The pathway described above: Glycerolipid metabolism - Xanthomonas oryzae pv. oryzae MAFF 311018
KEGG pathway xom00561
Class: Metabolism > Lipid metabolism
